AGORA2 Salmonella enterica subsp enterica serovar Newport str CVM 35199: Tyrosine metabolism
Organism: Salmonella enterica subsp enterica serovar Newport str CVM 35199
23 reactions and 35 genes.

1. 3, 4-Dihydroxyphenylethyleneglycol:NAD+ Oxidoreductase, EC 1.1.1.1
   3,4-Dihydroxymandelaldehyde + H+ + NADH <-> 3,4-Dihydroxyphenylethyleneglycol + NAD+  (cytosol)
   Genes: WP_000152557.1 or SEEN199_RS28775 or SEEN199_RS39845 or WP_000864928.1 or SEEN199_RS37280 or SEEN199_RS38155
   Rhea 31150; KEGG R04880; MetaNetX MNXR94833

2. 3-Hydroxyphenylacetate,NADH:oxygen oxidoreductase (3-hydroxylating), EC 1.14.13.3
   3-Hydroxyphenylacetate + H+ + NADH + O2 -> (3,4-dihydroxyphenyl)acetate + H2O + NAD+  (cytosol)
   Genes: SEEN199_RS34850
   MetaNetX MNXR15304

3. 3,4-dihydroxyphenylacetate 2,3-dioxygenase, EC 1.13.11.15
   (3,4-dihydroxyphenyl)acetate + O2 -> 5-Carboxymethyl-2-hydroxymuconate semialdehyde + H+  (cytosol)
   Genes: (SEEN199_RS34870 or WP_000516978.1) or (SEEN199_RS34870 or WP_000516978.1)
   MetaNetX MNXR56777

4. 4 carboxy 2 hydroxymuconate 6 semialdehyde dehydrogenase, EC 1.1.1.312
   5-Carboxymethyl-2-hydroxymuconate semialdehyde + H2O + NAD+ -> 5-Carboxymethyl-2-hydroxymuconate + 2 H+ + NADH  (cytosol)
   Genes: SEEN199_RS34865 or WP_000723524.1
   MetaNetX MNXR56603

5. 5 carboxymethyl 2 hydroxymuconate delta isomerase, EC 5.3.3.10
   5-Carboxymethyl-2-hydroxymuconate <-> 5-Carboxy-2-oxohept-3-enedioate  (cytosol)
   Genes: SEEN199_RS34875
   MetaNetX MNXR81415

6. 5 carboxy 2 oxohept 3 enedioate decarboxylation, EC 4.1.1.68
   5-Carboxy-2-oxohept-3-enedioate + H+ -> 2-Hydroxyhepta-2-4-dienedioate + CO2  (cytosol)
   Genes: SEEN199_RS34860
   MetaNetX MNXR85217

7. 2-hydroxyhepta-2,4-diene-1,7-dioate isomerase, EC 4.1.1.68
   2-Hydroxyhepta-2-4-dienedioate <-> 2-Oxohept-3-ene-1,7-dioate  (cytosol)
   Genes: WP_000679216.1 or SEEN199_RS34860
   MetaNetX MNXR85184

8. 2-oxo-hept-3-ene-1,7-dioate hydratase, EC 4.2.1.-
   2-Oxohept-3-ene-1,7-dioate + H2O -> 2,4-Dihydroxyhept-2-enedioate  (cytosol)
   Genes: WP_000884795.1 or SEEN199_RS34880
   MetaNetX MNXR83522

9. 2,4-dihydroxyhept-2-ene-1,7-dioic acid aldolase, EC 4.1.2.52
   2,4-Dihydroxyhept-2-enedioate -> Pyruvate + Succinic semialdehyde  (cytosol)
   Genes: SEEN199_RS34885
   MetaNetX MNXR59271

10. 4- (2-Aminoethyl)-1, 2-Benzenediol:Oxygen Oxidoreductase (Deaminating) (Flavin-Containing), EC 1.4.3.21, 1.4.3.4, 1.4.9.2, 1.4.99.4
   Dopamine + H2O + O2 -> 3,4-Dihydroxyphenylacetaldehyde + Hydrogen peroxide + Ammonium  (cytosol)
   Genes: WP_001094307.1
   Rhea 27949; KEGG R04300; MetaNetX MNXR94989

11. Gentisate:oxygen 1,2-oxidoreductase (decyclizing)
   2,5-dihydroxybenzoate + O2 <-> H+ + Maleylpyruvate  (cytosol)
   Genes: SEEN199_RS28235 or WP_001289857.1

12. 3-Maleylpyruvate cis-trans-isomerase
   Maleylpyruvate <-> 3-Fumarylpyruvate  (cytosol)
   Genes: WP_000969420.1 or WP_000861341.1

13. Arogenate dehydrogenase (NAD+), EC 1.3.1.43
   L-Arogenate + NAD+ <-> CO2 + NADH + L-tyrosine  (cytosol)
   Genes: 789643.3.2217_10_23.peg
   MetaNetX MNXR7251

14. 2-iminoacetate synthase
   S-Adenosyl-L-methionine + NADPH + L-tyrosine <-> 5-Deoxyadenosine + H+ + Iminoglycine + L-methionine + NADP+ + p-Cresol  (cytosol)
   Genes: 789643.3.102.peg

15. Tyrosine Transaminase, EC 2.6.1.1, 2.6.1.5, 2.6.1.57, 2.6.1.9
   2-Oxoglutarate + L-tyrosine <-> 3-(4-hydroxyphenyl)pyruvate + L-glutamate  (cytosol)
   Genes: 789643.3.2961_21.peg or 789643.3.3002_21.peg or 789643.3.3573_16.peg or 789643.3.4056_16_21.peg or 789643.3.4056_16_21.peg or 789643.3.452_21.peg or 789643.3.732_20.peg
   KEGG R00734; MetaNetX MNXR105000

16. 4-Hydroxyphenylpyruvate:oxygen oxidoreductase (decarboxylating)
   2 3-(4-hydroxyphenyl)pyruvate + O2 -> 2 4-hydroxyphenylacetate + 2 CO2  (cytosol)
   Genes: WP_000815309.1

17. 4-hydroxyphenylacetate,nadh[c]:oxygen oxidoreductase (3-hydroxylating), EC 1.14.13.3
   4-hydroxyphenylacetate + H+ + NADH + O2 -> (3,4-dihydroxyphenyl)acetate + H2O + NAD+  (cytosol)
   Genes: SEEN199_RS34850
   MetaNetX MNXR72011

18. Methylamine Oxidase, EC 1.4.3.6
   H2O + methylammonium + O2 -> formaldehyde + Hydrogen peroxide + Ammonium  (cytosol)
   Genes: WP_001094307.1
   MetaNetX MNXR101406

19. prephenate dehydrogenase, EC 1.3.1.12
   NAD+ + Prephenate -> 3-(4-hydroxyphenyl)pyruvate + CO2 + NADH  (cytosol)
   Genes: 789643.3.2217_10_23.peg
   MetaNetX MNXR4402

20. PrephenateNADP+ oxidoreductase(decarboxylating), EC 1.3.1.13
   NADP+ + Prephenate -> 3-(4-hydroxyphenyl)pyruvate + CO2 + NADPH  (cytosol)
   Genes: SEEN199_RS34565
   MetaNetX MNXR4403

21. ATP:[protein]-L-tyrosine O-phosphotransferase (receptor-type)
   ATP + H+ + Protein tyrosine <-> Protein Tyrosine Phosphate + ADP  (cytosol)
   Genes: WP_031606929.1 or WP_001145341.1

22. Catechol O-Methyltransferase, EC 2.1.1.6
   S-Adenosyl-L-methionine + Tyramine -> N-methyltyraminium + S-Adenosyl-L-homocysteine + H+  (cytosol)
   Genes: SEEN199_RS27475
   MetaNetX MNXR7608

23. Tyramine:Oxygen Oxidoreductase (Deaminating) (Flavin-Containing) (Cytosol), EC 1.4.3.21, 1.4.3.4, 1.4.9.2, 1.4.99.4
   H2O + O2 + Tyramine -> (4-hydroxyphenyl)acetaldehyde + Hydrogen peroxide + Ammonium  (cytosol)
   Genes: WP_001094307.1
   KEGG R02382; MetaNetX MNXR104996